One subsystem of Lactobacillus aviarius strain UMNLAv2 (Tjmoutinho/Lactobacillus), a genome-scale metabolic model of Ligilactobacillus aviarius: 3 reactions and 1 gene.
The model file names no subsystems; reactions are grouped by the subsystem or pathway that their identifiers have in BiGG, VMH, KEGG or MetaCyc, so a group may be only a fragment of its pathway.

1. Palmitoyl-CoA:retinol O-acyltransferase, EC 2.3.1.76
   Palmitoyl-CoA + Retinol <-> CoA + Retinol palmitate  (cytosol)
   Genes: 1606__SBML_DOT4SBML_DOT__peg_._1275

2. Acyl-CoA:retinol O-acyltransferase, EC 2.3.1.76
   Retinol + Acyl-CoA <-> CoA + H+ + Retinyl ester  (cytosol)
   Genes: 1606__SBML_DOT4SBML_DOT__peg_._1275

3. Palmitoyl-CoA:retinol O-acyltransferase, EC 2.3.1.76
   Palmitoyl-CoA + 11-cis-Retinol <-> CoA + 11-cis-Retinyl palmitate  (cytosol)
   Genes: 1606__SBML_DOT4SBML_DOT__peg_._1275

Subsystem: Retinol metabolism